Reactions with no subsystem in Nitrosococcus oceani (strain ATCC 19707 / NCIMB 11848) (part 3 of 5)
Subsystem of Path2Models BMID000000140901, a genome-scale metabolic model of Nitrosococcus oceani (strain ATCC 19707 / NCIMB 11848). It holds 749 reactions and 546 genes.

289. reduced-riboflavin:NADP+ oxidoreductase, EC 1.5.1.30, 1.5.1.41
   2 H(+) + riboflavin + NADPH <-> H(+) + reduced riboflavin + NADP(+)  (intracellular)
   Genes: MetaCyc_GCI3_95_MONOMER

290. protein-dithiol:NADP+ oxidoreductase, EC 1.8.1.8
   H(+) + [protein]-disulfide + NADPH <-> [protein]-dithiol + NADP(+)  (intracellular)
   Genes: MetaCyc_GCI3_1070_MONOMER

291. MNXR21807_i, EC 1.1.1.-
   H(+) + avenastenone + NADPH <-> NADP(+) + avenasterol  (intracellular)

292. MNXR62505_i, EC 1.1.1.-
   H(+) + episterone + NADPH <-> NADP(+) + episterol  (intracellular)

293. MNXR63308_i, EC 1.3.3.-
   2 H(+) + 5-dehydro episterol <-> episterol  (intracellular)

294. MNXR21797_i, EC 1.1.1.-
   H(+) + cycloeucalenone + NADPH <-> cycloeucalenol + NADP(+)  (intracellular)

295. MNXR23222_i, EC 1.3.1.-
   H(+) + dioxygen + NADPH + 24-epi-campesterol <-> brassicasterol + 2 H2O + NADP(+)  (intracellular)

296. MNXR63223_i, EC 1.3.1.-
   2 H2O + NADP(+) + phytosterol <-> H(+) + sitosterol + dioxygen + NADPH  (intracellular)

297. MNXR22592_i
   H(+) + Δ24-25-sitosterol + NADPH <-> sitosterol + NADP(+)  (intracellular)

298. MNXR22367_i, EC 1.1.1.145
   H(+) + NADH(2-) + 3-oxo-24-ethyl-cholest-5-ene <-> sitosterol + NAD(+)  (intracellular)

299. MNXR20704_i, EC 1.2.1.3
   H2O + octanal + NAD(+) <-> 2 H(+) + NADH(2-) + octanoate  (intracellular)
   Genes: MetaCyc_GCI3_1737_MONOMER or MetaCyc_GCI3_2652_MONOMER or MetaCyc_GCI3_2967_MONOMER

300. RXN66-479
   phytenal: C20H38O + NAD(+) + H2O <-> phytenate: C20H37O2 + NADH(2-) + 2 H(+)  (intracellular)
   Genes: MetaCyc_GCI3_1737_MONOMER or MetaCyc_GCI3_2652_MONOMER or MetaCyc_GCI3_2967_MONOMER

301. MNXR62414_i, EC 1.2.1.3
   2 H(+) + NADH(2-) + (2-trans-6-trans)-farnesoate <-> (2E,6E)-farnesal + H2O + NAD(+)  (intracellular)

302. MNXR64144_i, EC 1.2.1.-
   H2O + fatty aldehyde + NAD(+) <-> 2 H(+) + NADH(2-) + a 2,3,4-saturated fatty acid  (intracellular)

303. MNXR61858_i, EC 6.2.1.3
   diphosphate(3-) + AMP + a 2,3,4-saturated fatty acyl CoA <-> CoA + ATP + a 2,3,4-saturated fatty acid  (intracellular)
   Genes: MetaCyc_GCI3_832_MONOMER or MetaCyc_GCI3_2423_MONOMER

304. MNXR24001_i, EC 1.2.1.3
   H2O + NAD(+) + 3-dimethylsulfoniopropionaldehyde <-> 2 H(+) + NADH(2-) + S,S-dimethyl-beta-propiothetin  (intracellular)
   Genes: MetaCyc_GCI3_1737_MONOMER or MetaCyc_GCI3_2652_MONOMER or MetaCyc_GCI3_2967_MONOMER

305. MNXR63912_i, EC 1.6.5.3, 1.6.5.9
   H(+) + NADH(2-) + L-glutamine residue <-> an ubiquinol + NAD(+)  (intracellular)
   Genes: MetaCyc_GCI3_480_MONOMER

306. MNXR63948_i, EC 1.3.5.2, 1.3.99.11
   (S)-dihydroorotate + L-glutamine residue <-> an ubiquinol + orotate  (intracellular)
   Genes: MetaCyc_GCI3_2870_MONOMER

307. MNXR61449_i, EC 1.10.2.2
   2 a reduced c-type cytochrome + L-glutamine residue <-> an ubiquinol + 2 ferricytochrome c  (intracellular)
   Genes: MetaCyc_GCI3_303_MONOMER

308. MNXR61961_i, EC 1.1.5.2
   beta-D-glucose + L-glutamine residue <-> an ubiquinol + D-glucono-1,5-lactone  (intracellular)
   Genes: MetaCyc_GCI3_94_MONOMER

309. MNXR63900_i, EC 1.1.5.3
   L-glutamine residue + sn-glycerol 3-phosphate(2-) <-> an ubiquinol + glycerone phosphate  (intracellular)
   Genes: MetaCyc_GCI3_2747_MONOMER

310. MNXR62045_i, EC 1.6.5.3
   5 H(+) + NADH(2-) + L-glutamine residue <-> 4 H(+) + an ubiquinol + NAD(+)  (intracellular)
   Genes: MetaCyc_GCI3_480_MONOMER or MetaCyc_GCI3_1133_MONOMER or MetaCyc_GCI3_1135_MONOMER or MetaCyc_GCI3_1136_MONOMER or MetaCyc_GCI3_1137_MONOMER or MetaCyc_GCI3_1139_MONOMER or MetaCyc_GCI3_1141_MONOMER or MetaCyc_GCI3_1142_MONOMER or MetaCyc_GCI3_2596_MONOMER or MetaCyc_GCI3_2599_MONOMER or MetaCyc_GCI3_2601_MONOMER or MetaCyc_GCI3_2602_MONOMER or MetaCyc_GCI3_2603_MONOMER or MetaCyc_GCI3_2605_MONOMER or MetaCyc_GCI3_2606_MONOMER or MetaCyc_GCI3_2608_MONOMER or MetaCyc_GCI3_2609_MONOMER

311. MNXR64189_i, EC 1.3.5.1
   succinate(2-) + L-glutamine residue <-> an ubiquinol + fumarate(2-)  (intracellular)
   Genes: MetaCyc_GCI3_2517_MONOMER or MetaCyc_GCI3_2514_MONOMER

312. MNXR21696_i, EC 2.1.1.64
   H(+) + an ubiquinol + S-adenosyl-L-homocysteine <-> S-adenosyl-L-methionine + a demethylated ubiquinol  (intracellular)
   Genes: MetaCyc_GCI3_593_MONOMER or MetaCyc_GCI3_2335_MONOMER

313. MNXR64212_i, EC 2.1.1.35
   H(+) + S-adenosyl-L-homocysteine + a tRNA containing 5-methyluridine54 <-> S-adenosyl-L-methionine + a tRNA uridine54  (intracellular)
   Genes: MetaCyc_GCI3_808_MONOMER

314. MNXR23725_i, EC 2.1.1.64
   H(+) + S-adenosyl-L-homocysteine + ubiquinol-10 <-> S-adenosyl-L-methionine + 3-demethylubiquinol-10  (intracellular)
   Genes: MetaCyc_GCI3_593_MONOMER or MetaCyc_GCI3_2335_MONOMER

315. MNXR1632_i, EC 2.1.1.64
   H(+) + S-adenosyl-L-homocysteine + ubiquinol-8 <-> S-adenosyl-L-methionine + 3-demethylubiquinol-8  (intracellular)
   Genes: MetaCyc_GCI3_593_MONOMER or MetaCyc_GCI3_2335_MONOMER

316. MNXR23718_i, EC 2.1.1.64
   H(+) + ubiquinol-7 + S-adenosyl-L-homocysteine <-> S-adenosyl-L-methionine + 3-demethylubiquinol-7  (intracellular)

317. MNXR35271_i, EC 2.1.1.64
   H(+) + S-adenosyl-L-homocysteine + ubiquinol-9 <-> S-adenosyl-L-methionine + 3-demethylubiquinol-9  (intracellular)

318. MNXR13760_i, EC 2.1.1.64
   H(+) + S-adenosyl-L-homocysteine + ubiquinol-6 <-> S-adenosyl-L-methionine + 3-demethylubiquinol-6  (intracellular)
   Genes: MetaCyc_GCI3_593_MONOMER or MetaCyc_GCI3_2335_MONOMER

319. MNXR57577_i, EC 4.1.99.17
   3 H(+) + 5'-deoxyadenosine + formate + L-methionine zwitterion + 4-amino-2-methyl-5-phosphonatomethylpyrimidine(2-) + carbon monoxide <-> S-adenosyl-L-methionine + 5-amino-1-(5-phosphonato-D-ribosyl)imidazol-3-ium  (intracellular)
   Genes: MetaCyc_GCI3_2876_MONOMER

320. S-adenosyl-L-methionine:tRNA 5-methylaminomethyl-2-thiouridine methyltransferase, EC 2.1.1.61
   H(+) + S-adenosyl-L-homocysteine + tRNA containing 5-methylaminomethyl-2-thiouridylate <-> S-adenosyl-L-methionine + a tRNA containing 5-aminomethyl-2-thiouridine  (intracellular)
   Genes: MetaCyc_GCI3_2073_MONOMER

321. MNXR62389_i, EC 2.1.1.197
   S-adenosyl-L-homocysteine + malonyl-CoA methyl ester <-> S-adenosyl-L-methionine + malonyl-CoA  (intracellular)

322. MNXR63797_i, EC 2.3.1.41
   H(+) + a myristoyl-[acp] + malonyl-CoA <-> CoA + CO(2) + a 3-oxo-palmitoyl-[acp]  (intracellular)
   Genes: MetaCyc_GCI3_1686_MONOMER or MetaCyc_GCI3_1690_MONOMER or MetaCyc_GCI3_1808_MONOMER

323. MNXR37885_i, EC 2.3.1.41
   CO(2) + a 3-oxo-palmitoyl-[acp] + holo-[acyl-carrier protein] <-> a myristoyl-[acp] + a malonyl-[acp]  (intracellular)

324. MNXR23953_i, EC 1.3.1.9
   H(+) + NADH(2-) + a trans tetradec-2-enoyl-[acp] <-> a myristoyl-[acp] + NAD(+)  (intracellular)

325. MNXR37202_i, EC 2.3.1.-
   (KDO)2-(palmitoleoyl-myristoyl)-lipid A + holo-[acyl-carrier protein] <-> a myristoyl-[acp] + (KDO)2-(palmitoleoyl)-lipid IVA  (intracellular)

326. MNXR37201_i, EC 2.3.1.-
   holo-[acyl-carrier protein] + Kdo2-lipid A(6-) <-> (KDO)2-(lauroyl)-lipid IVA + a myristoyl-[acp]  (intracellular)

327. MNXR37224_i, EC 2.3.1.-
   (KDO)2-(palmitoleoyl)-lipid IVA + holo-[acyl-carrier protein] <-> a palmitoleoyl-[acp] + (KDO)2-lipid IVA  (intracellular)

328. MNXR36778_i, EC 2.3.1.179
   a 3-oxo-cis-vaccenoyl-[acp] + CO(2) + holo-[acyl-carrier protein] <-> a palmitoleoyl-[acp] + a malonyl-[acp]  (intracellular)

329. MNXR64009_i, EC 2.3.1.41
   a cis-delta17-C36:1-[acp] + a malonyl-[acp] <-> a cis-delta19-3-oxo-C38:1-[acp] + CO(2) + holo-[acyl-carrier protein]  (intracellular)
   Genes: MetaCyc_GCI3_1686_MONOMER or MetaCyc_GCI3_1690_MONOMER or MetaCyc_GCI3_1808_MONOMER

330. MNXR64020_i, EC 2.3.1.41
   a cis-delta11-3-oxo-C30:1-[acp] + CO(2) + holo-[acyl-carrier protein] <-> a cis-delta9-C28:1-[acp] + a malonyl-[acp]  (intracellular)
   Genes: MetaCyc_GCI3_1686_MONOMER or MetaCyc_GCI3_1690_MONOMER or MetaCyc_GCI3_1808_MONOMER

331. MNXR64045_i, EC 2.3.1.41
   a cis-delta5-C24:1-[acp] + a malonyl-[acp] <-> a cis-delta7-3-oxo-C26:1-[acp] + CO(2) + holo-[acyl-carrier protein]  (intracellular)
   Genes: MetaCyc_GCI3_1686_MONOMER or MetaCyc_GCI3_1690_MONOMER or MetaCyc_GCI3_1808_MONOMER

332. MNXR64034_i, EC 2.3.1.41
   a cis-delta11-C30:1-[acp] + a malonyl-[acp] <-> a cis-delta13-3-oxo-C32:1-[acp] + CO(2) + holo-[acyl-carrier protein]  (intracellular)
   Genes: MetaCyc_GCI3_1686_MONOMER or MetaCyc_GCI3_1690_MONOMER or MetaCyc_GCI3_1808_MONOMER

333. MNXR64047_i, EC 2.3.1.41
   a cis-delta13-C32:1-[acp] + a malonyl-[acp] <-> a cis-delta15-3-oxo-C34:1-[acp] + CO(2) + holo-[acyl-carrier protein]  (intracellular)
   Genes: MetaCyc_GCI3_1686_MONOMER or MetaCyc_GCI3_1690_MONOMER or MetaCyc_GCI3_1808_MONOMER

334. MNXR64038_i, EC 2.3.1.41
   a cis-docos-3-enoyl-[acp] + a malonyl-[acp] <-> a cis-delta5-3-oxo-C24:1-[acp] + CO(2) + holo-[acyl-carrier protein]  (intracellular)
   Genes: MetaCyc_GCI3_1686_MONOMER or MetaCyc_GCI3_1690_MONOMER or MetaCyc_GCI3_1808_MONOMER

335. MNXR61508_i, EC 2.3.1.41
   CO(2) + a 3-oxoacyl-[acp] + holo-[acyl-carrier protein] <-> a malonyl-[acp] + acyl-[acyl-carrier protein]  (intracellular)
   Genes: MetaCyc_GCI3_1686_MONOMER or MetaCyc_GCI3_1690_MONOMER or MetaCyc_GCI3_1808_MONOMER

336. MNXR47463_i, EC 2.3.1.41
   CO(2) + an acetoacetyl-[acp] + holo-[acyl-carrier protein] <-> acetyl-[acyl-carrier protein] + a malonyl-[acp]  (intracellular)

337. MNXR37931_i
   a cis-Δ3-decenoyl-[acp] + a malonyl-[acp] <-> a 3-oxo-cis-Δ5-dodecenoyl-[acp] + CO(2) + holo-[acyl-carrier protein]  (intracellular)

338. MNXR37887_i, EC 3.1.2.14
   H2O + a palmitoyl-[acp] <-> H(+) + palmitate + holo-[acyl-carrier protein]  (intracellular)

339. MNXR63775_i, EC 3.1.2.14
   H2O + a stearoyl-[acp] <-> H(+) + stearate + holo-[acyl-carrier protein]  (intracellular)

340. MNXR37790_i
   a 3-oxo-petroslinoyl-[acp] + CO(2) + holo-[acyl-carrier protein] <-> a Δ4-hexadecenoyl-[acp] + a malonyl-[acp]  (intracellular)

341. MNXR62017_i, EC 2.3.1.39
   H(+) + holo-[acyl-carrier protein] + malonyl-CoA <-> CoA + a malonyl-[acp]  (intracellular)
   Genes: MetaCyc_GCI3_1689_MONOMER

342. MNXR62388_i, EC 2.3.1.180
   a 3-oxo-glutaryl-[acp] methyl ester + CoA + CO(2) <-> a malonyl-[acp] + malonyl-CoA methyl ester  (intracellular)

343. MNXR38007_i, EC 2.3.1.51
   1-palmitoyl-sn-glycerol 3-phosphate + a palmitoyl-[acp] <-> dipalmitoyl phosphatidate + holo-[acyl-carrier protein]  (intracellular)
   Genes: MetaCyc_GCI3_379_MONOMER or MetaCyc_GCI3_1756_MONOMER

344. MNXR38093_i, EC 2.3.1.191
   H(+) + UDP-2,3-bis(3-hydroxytetradecanoyl)-D-glucosamine(2-) + holo-[acyl-carrier protein] <-> UDP-3-O-[(3R)-3-hydroxytetradecanoyl]-D-glucosamine(1-) + an (3R)-3-hydroxymyristoyl-[acp]  (intracellular)

345. MNXR63793_i, EC 2.3.1.41
   H(+) + a hexanoyl-[acp] + malonyl-CoA <-> CoA + CO(2) + a 3-oxo-octanoyl-[acp]  (intracellular)
   Genes: MetaCyc_GCI3_1686_MONOMER or MetaCyc_GCI3_1690_MONOMER or MetaCyc_GCI3_1808_MONOMER

346. MNXR21806_i, EC 1.1.1.-
   NADH(2-) + avenastenone + CO(2) <-> 4α-carboxy-stigmasta-7,24(241)-dien-3β-ol + NAD(+)  (intracellular)

347. MNXR21805_i, EC 1.14.13.-
   NADH(2-) + 4α-formyl-stigmasta-7,24(241)-dien-3β-ol + ferricytochrome b5 + dioxygen <-> 4α-carboxy-stigmasta-7,24(241)-dien-3β-ol + ferrocytochrome b5 + H2O + NAD(+)  (intracellular)

348. MNXR21804_i, EC 1.14.13.-
   NADH(2-) + 4α-hydroxymethyl-stigmasta-7,24(241)-dien-3β-ol + ferricytochrome b5 + dioxygen <-> 4α-formyl-stigmasta-7,24(241)-dien-3β-ol + ferrocytochrome b5 + 2 H2O + NAD(+)  (intracellular)

349. MNXR21803_i, EC 1.14.13.-
   NADH(2-) + ferricytochrome b5 + (Z)-24-ethylidenelophenol + dioxygen <-> 4α-hydroxymethyl-stigmasta-7,24(241)-dien-3β-ol + ferrocytochrome b5 + H2O + NAD(+)  (intracellular)

350. MNXR21800_i, EC 1.14.13.-
   NADH(2-) + 4α-formyl-ergosta-7,24(241)-dien-3β-ol + ferricytochrome b5 + dioxygen <-> 4α-carboxy-ergosta-7,24(241)-dien-3β-ol + ferrocytochrome b5 + H2O + NAD(+)  (intracellular)

351. MNXR21801_i, EC 1.1.1.-
   NADH(2-) + episterone + CO(2) <-> 4α-carboxy-ergosta-7,24(241)-dien-3β-ol + NAD(+)  (intracellular)

352. MNXR22555_i, EC 1.2.1.3
   H2O + D-glyceraldehyde 3-phosphate + NAD(+) <-> 2 H(+) + NADH(2-) + 3-phospho-D-glycerate  (intracellular)
   Genes: MetaCyc_GCI3_1737_MONOMER or MetaCyc_GCI3_2652_MONOMER or MetaCyc_GCI3_2967_MONOMER

353. MNXR23948_i, EC 1.3.1.9
   H(+) + NADH(2-) + a crotonyl-[acp] <-> a butyryl-[acp] + NAD(+)  (intracellular)
   Genes: MetaCyc_GCI3_1798_MONOMER

354. MNXR23951_i, EC 1.3.1.9
   H(+) + NADH(2-) + a trans-Δ2-decenoyl-[acp] <-> a decanoyl-[acp] + NAD(+)  (intracellular)
   Genes: MetaCyc_GCI3_1798_MONOMER

355. MNXR23954_i, EC 1.3.1.9
   H(+) + NADH(2-) + a trans hexadecenoyl-[acp] <-> a palmitoyl-[acp] + NAD(+)  (intracellular)
   Genes: MetaCyc_GCI3_1798_MONOMER

356. MNXR23950_i, EC 1.3.1.9
   H(+) + NADH(2-) + a trans oct-2-enoyl-[acp] <-> an octanoyl-[acp] + NAD(+)  (intracellular)
   Genes: MetaCyc_GCI3_1798_MONOMER

357. MNXR23934_i, EC 1.3.1.9
   H(+) + NADH(2-) + a trans-octadec-2-enoyl-[acp] <-> a stearoyl-[acp] + NAD(+)  (intracellular)

358. MNXR23949_i, EC 1.3.1.9
   H(+) + NADH(2-) + a trans hex-2-enoyl-[acp] <-> a hexanoyl-[acp] + NAD(+)  (intracellular)

359. MNXR23952_i, EC 1.3.1.9
   H(+) + NADH(2-) + a trans dodec-2-enoyl-[acp] <-> a dodecanoyl-[acp] + NAD(+)  (intracellular)

360. acyl-[acyl-carrier-protein]:NAD+ oxidoreductase, EC 1.3.1.9
   H(+) + NADH(2-) + a trans-2-enoyl-[acyl-carrier protein] <-> NAD(+) + acyl-[acyl-carrier protein]  (intracellular)
   Genes: MetaCyc_GCI3_1798_MONOMER

361. RXN-13835
   acyl-[acyl-carrier protein] + a reduced flavodoxin + dioxygen <-> a 7-hydroxy-long-chain acyl-[acp]: + an oxidized flavodoxin + H2O  (intracellular)

362. RXN-13991
   a 7,8-dihydroxy-long-chain acyl-[acp]: + dioxygen + a reduced flavodoxin <-> 7-oxoheptanoyl-[acyl-carrier-protein]: + an n-alkanal + 2 H2O + an oxidized flavodoxin  (intracellular)

363. RXN-13834
   acyl-[acyl-carrier protein] + 2 a reduced flavodoxin + 3 dioxygen <-> a pimelyl-[acp] + an n-alkanal + 2 an oxidized flavodoxin + 3 H2O + H(+)  (intracellular)

364. RXN-13836
   a 7-hydroxy-long-chain acyl-[acp]: + a reduced flavodoxin + dioxygen <-> a 7,8-dihydroxy-long-chain acyl-[acp]: + an oxidized flavodoxin + H2O  (intracellular)

365. MNXR37199_i, EC 1.1.1.18
   H(+) + NADH(2-) + 2D-2,3,5/4,6-pentahydroxycyclohexanone <-> myo-inositol + NAD(+)  (intracellular)
   Genes: MetaCyc_GCI3_1784_MONOMER

366. MNXR63326_i
   H2O + 1D-myo-inositol (2) monophosphate <-> myo-inositol + phosphate  (intracellular)

367. MNXR37344_i, EC 3.1.3.25
   H2O + myo-inositol monophosphate <-> myo-inositol + phosphate  (intracellular)
   Genes: MetaCyc_GCI3_726_MONOMER or MetaCyc_GCI3_1869_MONOMER or MetaCyc_GCI3_2462_MONOMER

368. MNXR58022_i, EC 3.1.3.25
   H2O + 1D-myo-inositol 6-phosphate(2-) <-> myo-inositol + phosphate  (intracellular)

369. MNXR62244_i, EC 3.1.3.25
   myo-inositol + phosphate <-> 1D-myo-inositol (5)-monophosphate + H2O  (intracellular)

370. MNXR6821_i, EC 1.1.1.11
   H(+) + NADH(2-) + D-xylulose <-> D-arabinitol + NAD(+)  (intracellular)

371. MNXR6913_i, EC 1.1.1.56
   H(+) + NADH(2-) + D-ribulose <-> D-ribitol + NAD(+)  (intracellular)
   Genes: MetaCyc_GCI3_94_MONOMER

372. MNXR21799_i, EC 1.14.13.-
   NADH(2-) + 4α-hydroxymethyl-ergosta-7,24(241)-dien-3β-ol + ferricytochrome b5 + dioxygen <-> 4α-formyl-ergosta-7,24(241)-dien-3β-ol + ferrocytochrome b5 + 2 H2O + NAD(+)  (intracellular)

373. MNXR21798_i, EC 1.14.13.-
   NADH(2-) + ferricytochrome b5 + 24-methylidenelophenol + dioxygen <-> 4α-hydroxymethyl-ergosta-7,24(241)-dien-3β-ol + ferrocytochrome b5 + H2O + NAD(+)  (intracellular)

374. MNXR21795_i, EC 1.14.13.-
   NADH(2-) + 4α-formyl,4β,14α-dimethyl-9β,19-cyclo-5α-ergost-24(241)-en-3β-ol + ferricytochrome b5 + dioxygen <-> 4α-carboxy-4β,14α-dimethyl-9β,19-cyclo-5α-ergost-24(241)-en-3β-ol + ferrocytochrome b5 + H2O + NAD(+)  (intracellular)

375. MNXR21796_i, EC 1.1.1.-
   NADH(2-) + cycloeucalenone + CO(2) <-> 4α-carboxy-4β,14α-dimethyl-9β,19-cyclo-5α-ergost-24(241)-en-3β-ol + NAD(+)  (intracellular)

376. MNXR21794_i, EC 1.14.13.-
   NADH(2-) + ferricytochrome b5 + dioxygen + 24-methylenecycloartanol <-> 4α-hydroxymethyl,4β,14α-dimethyl-9β,19-cyclo-5α-ergost-24(241)-en-3β-ol + ferrocytochrome b5 + H2O + NAD(+)  (intracellular)

377. MNXR21793_i, EC 1.14.13.-
   NADH(2-) + 4α-hydroxymethyl,4β,14α-dimethyl-9β,19-cyclo-5α-ergost-24(241)-en-3β-ol + ferricytochrome b5 + dioxygen <-> 4α-formyl,4β,14α-dimethyl-9β,19-cyclo-5α-ergost-24(241)-en-3β-ol + ferrocytochrome b5 + 2 H2O + NAD(+)  (intracellular)

378. MNXR62610_i, EC 1.1.1.35
   H(+) + NADH(2-) + 3-oxodecanoyl-CoA <-> (S)-3-hydroxydecanoyl-CoA + NAD(+)  (intracellular)
   Genes: MetaCyc_GCI3_1762_MONOMER

379. MNXR62629_i, EC 1.1.1.35
   H(+) + NADH(2-) + 3-oxohexanoyl-CoA <-> (S)-3-hydroxyhexanoyl-CoA + NAD(+)  (intracellular)
   Genes: MetaCyc_GCI3_1762_MONOMER

380. MNXR21331_i, EC 1.1.1.35
   H(+) + NADH(2-) + 4-hydroxybenzoyl-acetyl-CoA <-> 3-(4-hydroxyphenyl)-3-hydroxy-propionyl-CoA + NAD(+)  (intracellular)
   Genes: MetaCyc_GCI3_1762_MONOMER

381. MNXR21330_i, EC 4.2.1.17
   H2O + 4-coumaroyl-CoA <-> 3-(4-hydroxyphenyl)-3-hydroxy-propionyl-CoA  (intracellular)
   Genes: MetaCyc_GCI3_1920_MONOMER

382. MNXR22345_i, EC 1.1.1.35
   H(+) + NADH(2-) + 3-[(3aS,4S,5R,7aS)-5-hydroxy-7a-methyl-1-oxo-octahydro-1H-inden-4-yl]-3-oxopropanoyl-CoA <-> NAD(+) + 3-[(3aS,4S,5R,7aS)-5-hydroxy-7a-methyl-1-oxo-octahydro-1H-inden-4-yl]-3-hydroxypropanoyl-CoA  (intracellular)
   Genes: MetaCyc_GCI3_1762_MONOMER

383. MNXR22344_i, EC 4.2.1.-
   H2O + (2E)-3-[(3aS,4S,5R,7aS)-5-hydroxy-7a-methyl-1-oxo-octahydro-1H-inden-4-yl]prop-2-enoyl-CoA <-> 3-[(3aS,4S,5R,7aS)-5-hydroxy-7a-methyl-1-oxo-octahydro-1H-inden-4-yl]-3-hydroxypropanoyl-CoA  (intracellular)

384. MNXR62429_i, EC 1.1.1.35
   H(+) + NADH(2-) + acetoacetyl-CoA <-> (S)-3-hydroxybutanoyl-CoA(4-) + NAD(+)  (intracellular)
   Genes: MetaCyc_GCI3_1762_MONOMER

385. MNXR22320_i, EC 1.1.1.35
   H(+) + NADH(2-) + 3,24-dioxocholest-4-en-26-oyl-CoA <-> NAD(+) + 24-hydroxy-3-oxocholest-4-en-26-oyl-CoA  (intracellular)
   Genes: MetaCyc_GCI3_1762_MONOMER

386. MNXR22364_i, EC 1.2.1.-
   2 H(+) + NADH(2-) + 3-oxo-24-ethyl-cholest-4-en-26-oate <-> 3-oxo-24-ethyl-26-al-cholest-4-ene + H2O + NAD(+)  (intracellular)

387. MNXR22365_i, EC 1.1.1.-
   H(+) + NADH(2-) + 3-oxo-24-ethyl-26-al-cholest-4-ene <-> 3-oxo-24-ethyl-26-hydroxy-cholest-4-ene + NAD(+)  (intracellular)

388. MNXR22366_i, EC 1.14.13.-
   H(+) + NADH(2-) + 3-oxo-24-ethyl-cholest-4-ene + dioxygen <-> 3-oxo-24-ethyl-26-hydroxy-cholest-4-ene + H2O + NAD(+)  (intracellular)

389. MNXR26379_i, EC 1.17.1.4
   2 H(+) + NADH(2-) + urate <-> 9H-xanthine + H2O + NAD(+)  (intracellular)

390. 4-(phosphonooxy)threonine:NAD oxidoreductase, EC 1.1.1.262
   NADH(2-) + 3-ammonio-2-oxopropyl phosphate(1-) + CO(2) <-> 4-(phosphonooxy)-L-threonine + NAD(+)  (intracellular)
   Genes: MetaCyc_GCI3_1749_MONOMER

391. MNXR61936_i, EC 1.3.1.76
   2 H(+) + NADH(2-) + sirohydrochlorin <-> H(+) + precorrin-2(7-) + NAD(+)  (intracellular)
   Genes: MetaCyc_GCI3_870_MONOMER

392. MNXR62675_i, EC 1.2.1.-
   H(+) + NADH(2-) + propanoyl-CoA <-> CoA + NAD(+) + propanal  (intracellular)

393. MNXR61938_i, EC 6.5.1.2
   DNA + NAD(+) + (deoxynucleotides)(m) <-> AMP + beta-nicotinamide D-ribonucleotide + (deoxynucleotides)(m)  (intracellular)
   Genes: MetaCyc_GCI3_1720_MONOMER

394. MNXR62331_i, EC 1.2.1.27
   H(+) + NADH(2-) + bicarbonate + propanoyl-CoA <-> CoA + H2O + NAD(+) + (S)-methylmalonate semialdehyde  (intracellular)
   Genes: MetaCyc_GCI3_2652_MONOMER

395. RXN-14056
   (R)-methylmalonate-semialdehyde <-> (S)-methylmalonate semialdehyde  (intracellular)

396. 3-methyl-2-oxobutanoate:NAD+ oxidoreductase (CoA-mehtylpropanoylating), EC 1.2.1.25
   CoA + 3-methyl-2-oxobutanoate + NAD(+) <-> NADH(2-) + CO(2) + isobutyryl-CoA  (intracellular)

397. MNXR62231_i
   2-Hydroxymuconate semialdehyde + CO(2) <-> H(+) + H(+) + 2-hydroxy-5-carboxymuconate-6-semialdehyde  (intracellular)

398. MNXR21085_i
   H(+) + 2-hydroxy-5-carboxymuconate-6-semialdehyde <-> 3,4-dihydroxybenzoate + dioxygen  (intracellular)

399. MNXR37809_i, EC 1.13.11.11, 1.13.11.52
   2 H(+) + dioxygen + L-tryptophan zwitterion <-> N-formylkynurenine  (intracellular)
   Genes: MetaCyc_GCI3_1736_MONOMER

400. MNXR61914_i, EC 1.9.3.1
   2 H2O + 4 ferricytochrome c <-> 4 a reduced c-type cytochrome + dioxygen  (intracellular)
   Genes: MetaCyc_GCI3_1266_MONOMER or MetaCyc_GCI3_3023_MONOMER or MetaCyc_GCI3_1264_MONOMER or MetaCyc_GCI3_1265_MONOMER or MetaCyc_GCI3_1795_MONOMER or MetaCyc_GCI3_1796_MONOMER or MetaCyc_GCI3_3022_MONOMER or MetaCyc_GCI3_3097_MONOMER or MetaCyc_GCI3_3099_MONOMER or MetaCyc_GCI3_3100_MONOMER

401. MNXR61920_i, EC 1.1.2.4
   2 H(+) + 2 a reduced c-type cytochrome + pyruvate <-> 2 ferricytochrome c + (R)-lactate  (intracellular)
   Genes: MetaCyc_GCI3_356_MONOMER or MetaCyc_GCI3_499_MONOMER or MetaCyc_GCI3_851_MONOMER or MetaCyc_GCI3_1956_MONOMER

402. MNXR62050_i, EC 1.7.2.5
   H2O + 2 ferricytochrome c + dinitrogen oxide <-> 2 H(+) + 2 a reduced c-type cytochrome + 2 nitric oxide  (intracellular)
   Genes: MetaCyc_GCI3_1881_MONOMER

403. MNXR62051_i, EC 1.7.2.1
   H2O + nitric oxide + ferricytochrome c <-> 2 H(+) + nitrite + a reduced c-type cytochrome  (intracellular)
   Genes: MetaCyc_GCI3_90_MONOMER

404. MNXR61915_i, EC 1.11.1.5
   2 H2O + 2 ferricytochrome c <-> 2 a reduced c-type cytochrome + hydrogen peroxide  (intracellular)
   Genes: MetaCyc_GCI3_115_MONOMER or MetaCyc_GCI3_1283_MONOMER or MetaCyc_GCI3_2745_MONOMER

405. MNXR62554_i, EC 1.7.2.4
   H2O + 2 ferricytochrome c + dinitrogen <-> 2 H(+) + 2 a reduced c-type cytochrome + dinitrogen oxide  (intracellular)

406. MNXR63083_i, EC 1.7.2.-
   3 H(+) + a reduced c-type cytochrome + nitric oxide <-> ferricytochrome c + hydroxylamine  (intracellular)

407. MNXR61976_i, EC 1.7.2.-
   H2O + 2 ferricytochrome c + hydroxylamine <-> 5 H(+) + nitrite + 2 a reduced c-type cytochrome  (intracellular)

408. MNXR63084_i
   a reduced c-type cytochrome + an oxidized cytochrome c554 <-> a reduced cytochrome c554 + ferricytochrome c  (intracellular)

409. MNXR22558_i
   H(+) + nitrite + pyruvate <-> pyruvate oxime + dioxygen  (intracellular)

410. MNXR22557_i
   pyruvate + hydroxylamine <-> H2O + pyruvate oxime  (intracellular)

411. R09996
   dioxygen + dinitrogen <-> 2 nitric oxide  (intracellular)

412. MNXR22275_i, EC 1.7.9.-
   H2O + 2 an oxidized pseudoazurin + dinitrogen oxide <-> 2 H(+) + a reduced pseudoazurin + 2 nitric oxide  (intracellular)
   Genes: MetaCyc_GCI3_1881_MONOMER

413. MNXR62553_i, EC 1.7.5.2
   H2O + dinitrogen oxide + a menaquinone <-> 2 nitric oxide + a menaquinol  (intracellular)
   Genes: MetaCyc_GCI3_1881_MONOMER

414. MNXR63934_i, EC 1.3.5.3
   protoporphyrinogen(2-) + 3 a menaquinone <-> 3 a menaquinol + Protoporphyrin  (intracellular)

415. MNXR52112_i, EC 1.3.5.4
   succinate(2-) + a menaquinone <-> a menaquinol + fumarate(2-)  (intracellular)
   Genes: MetaCyc_GCI3_2515_MONOMER

416. MNXR22505_i, EC 4.3.2.1
   L-canavanine + fumarate(2-) <-> canavaninosuccinate  (intracellular)
   Genes: MetaCyc_GCI3_505_MONOMER

417. magnesium-protoporphyrin IX monomethyl ester (oxidative) cyclase, EC 1.14.13.81
   5 H2O + 3 NADP(+) + divinyl protochlorophyllide a <-> 3 H(+) + 3 dioxygen + 3 NADPH + magnesium-protoporphyrin IX 13-monomethyl ester  (intracellular)
   Genes: MetaCyc_GCI3_1767_MONOMER

418. superoxide:superoxide oxidoreductase, EC 1.15.1.1
   2 H(+) + 2 superoxide <-> hydrogen peroxide + dioxygen  (intracellular)
   Genes: MetaCyc_GCI3_2471_MONOMER

419. N-ethylglycine:oxygen oxidoreductase (deaminating), EC 1.4.3.19
   H2O + N-ethylglycine zwitterion + dioxygen <-> hydrogen peroxide + glyoxylate + ethylamine  (intracellular)
   Genes: MetaCyc_GCI3_2308_MONOMER

420. sarcosine:oxygen oxidoreductase (deaminating), EC 1.4.3.19
   H2O + sarcosine + dioxygen <-> hydrogen peroxide + methylammonium + glyoxylate  (intracellular)
   Genes: MetaCyc_GCI3_2308_MONOMER

421. MNXR62931_i, EC 1.4.3.19
   H(+) + 2-iminoacetate + H2O <-> NH4(+) + glyoxylate  (intracellular)

422. MNXR49349_i, EC 3.5.3.15
   H2O + a [protein]-L-arginine <-> NH4(+) + a [protein]-L-citrulline  (intracellular)
   Genes: MetaCyc_GCI3_2491_MONOMER

423. R07641, EC 6.3.4.16, 6.3.5.5
   2 H(+) + carbamoyl phosphate(2-) + 2 ADP + phosphate <-> NH4(+) + 2 ATP + bicarbonate  (intracellular)
   Genes: MetaCyc_GCI3_2618_MONOMER

424. MNXR6776_i, EC 4.1.1.31
   oxaloacetate + phosphate <-> bicarbonate + phosphoenolpyruvate  (intracellular)
   Genes: MetaCyc_GCI3_777_MONOMER

425. MNXR61613_i, EC 2.7.3.9
   pyruvate + 3'-phospho-L-histidine <-> a [protein]-L-histidine + phosphoenolpyruvate  (intracellular)
   Genes: MetaCyc_GCI3_1572_MONOMER or MetaCyc_GCI3_2848_MONOMER

426. MNXR62005_i, EC 2.7.1.69
   3'-phospho-L-histidine + alpha-lactose <-> lactose 6-phosphate + a [protein]-L-histidine  (intracellular)
   Genes: MetaCyc_GCI3_2843_MONOMER

427. MNXR61950_i, EC 2.7.1.69
   H2O + a [protein]-L-histidine + D-fructofuranose 1-phosphate(2-) <-> keto-D-fructose + 3'-phospho-L-histidine  (intracellular)
   Genes: MetaCyc_GCI3_2843_MONOMER

428. MNXR37417_i, EC 2.7.1.4
   H(+) + ADP + beta-D-fructofuranose 6-phosphate(2-) <-> keto-D-fructose + ATP  (intracellular)
   Genes: MetaCyc_GCI3_3123_MONOMER

429. MNXR37671_i, EC 2.4.1.13
   H(+) + sucrose + ribonucleoside diphosphate <-> keto-D-fructose + a nucleoside diphosphate-glucose  (intracellular)
   Genes: MetaCyc_GCI3_3121_MONOMER

430. MNXR21907_i, EC 1.1.1.14
   H(+) + NADH(2-) + keto-D-fructose <-> D-glucitol + NAD(+)  (intracellular)
   Genes: MetaCyc_GCI3_599_MONOMER

431. (S)-3-methyl-2-oxopentanoate:NAD+ 2-oxidoreductase (CoA-methylbutanoylating), EC 1.2.1.-, 1.2.1.25
   CoA + (S)-3-methyl-2-oxovalerate + NAD(+) <-> NADH(2-) + CO(2) + 2-methylbutanoyl-CoA  (intracellular)
   Genes: MetaCyc_GCI3_1454_MONOMER

432. MNXR37192_i, EC 2.3.1.168
   2-methylbutanoyl-CoA + an [apo BCAA dehydrogenase E2 protein] N6-dihydrolipoyl-L-lysine <-> [lipoamide acyltransferase] N6-S-[2-methylbutanoyl]dihydrolipoyl-L-lysine + CoA  (intracellular)
   Genes: MetaCyc_GCI3_1453_MONOMER

433. MNXR20554_i, EC 1.2.4.4
   (S)-3-methyl-2-oxovalerate + an [apo BCAA dehydrogenase E2 protein] N6-lipoyl-L-lysine <-> [lipoamide acyltransferase] N6-S-[2-methylbutanoyl]dihydrolipoyl-L-lysine + CO(2)  (intracellular)

434. MNXR20389_i, EC 1.4.4.2
   glycine + a [glycine-cleavage complex H protein] N6-lipoyl-L-lysine <-> a [glycine-cleavage complex H protein] N6-aminomethyldihydrolipoyl-L-lysine + CO(2)  (intracellular)
   Genes: MetaCyc_GCI3_917_MONOMER or MetaCyc_GCI3_2591_MONOMER

435. MNXR55115_i, EC 3.5.1.6
   H(+) + H(+) + 3-ureido-isobutyrate + H2O <-> CO(2) + NH4(+) + (R)-3-aminoisobutyric acid zwitterion  (intracellular)
   Genes: MetaCyc_GCI3_2492_MONOMER

436. R03758, EC 1.1.1.103
   2 H(+) + L-2-amino-3-oxobutanoate <-> ammonioacetone + CO(2)  (intracellular)

437. N-carbamoyl-L-amino acid amidohydrolase, EC 3.5.1.87
   CO(2) + NH4(+) + an L-amino acid <-> N-carbamoyl-L-amino acid + H2O  (intracellular)
   Genes: MetaCyc_GCI3_788_MONOMER

438. MNXR62640_i, EC 2.5.1.3
   2 H(+) + 2-Methyl-4-amino-5-hydroxymethylpyrimidine diphosphate + 2-(2-carboxy-4-methylthiazol-5-yl)ethyl phosphate <-> diphosphate(3-) + CO(2) + thiamine(1+) monophosphate(2-)  (intracellular)
   Genes: MetaCyc_GCI3_310_MONOMER or MetaCyc_GCI3_611_MONOMER

439. R09094
   H(+) + formate <-> CO(2) + H2  (intracellular)
   Genes: MetaCyc_GCI3_1140_MONOMER

440. MNXR61836_i, EC 2.3.1.37
   H(+) + glycine + succinyl-CoA <-> CoA + CO(2) + 5-aminolevulinate  (intracellular)
   Genes: MetaCyc_GCI3_2133_MONOMER

441. diphosphate phosphohydrolase, EC 3.6.1.1
   H(+) + 2 phosphate <-> diphosphate(3-) + H2O  (intracellular)
   Genes: MetaCyc_GCI3_1149_MONOMER or MetaCyc_GCI3_1933_MONOMER

442. MNXR20176_i, EC 6.3.4.15
   a biotinylated [BCCP monomer] + diphosphate(3-) + AMP <-> a [biotin-carboxyl-carrier protein monomer] + ATP + biotin  (intracellular)
   Genes: MetaCyc_GCI3_190_MONOMER

443. MNXR14612_i, EC 2.7.7.48, 2.7.7.6
   diphosphate(3-) + RNA <-> RNA + ribonucleoside triphosphate  (intracellular)
   Genes: MetaCyc_GCI3_1861_MONOMER or MetaCyc_GCI3_1233_MONOMER or MetaCyc_GCI3_2339_MONOMER or MetaCyc_GCI3_2369_MONOMER or MetaCyc_GCI3_2370_MONOMER

444. MNXR17217_i, EC 2.7.7.56, 2.7.7.8
   RNA + ribonucleoside diphosphate <-> RNA + phosphate  (intracellular)
   Genes: MetaCyc_GCI3_2486_MONOMER or MetaCyc_GCI3_1323_MONOMER or MetaCyc_GCI3_2149_MONOMER

445. ATP:nucleoside-diphosphate phosphotransferase, EC 2.7.4.6
   H(+) + ATP + ribonucleoside diphosphate <-> ribonucleoside triphosphate + ADP  (intracellular)
   Genes: MetaCyc_GCI3_908_MONOMER

446. GTP:GTP guanylyltransferase, EC 2.7.7.65
   2 diphosphate(3-) + c-di-GMP(2-) <-> 2 GTP  (intracellular)
   Genes: MetaCyc_GCI3_323_MONOMER or MetaCyc_GCI3_353_MONOMER or MetaCyc_GCI3_854_MONOMER or MetaCyc_GCI3_869_MONOMER or MetaCyc_GCI3_1350_MONOMER

447. MNXR63945_i, EC 3.1.7.2
   H(+) + diphosphate(3-) + GTP <-> H(+) + guanosine 3'-diphosphate 5'-triphosphate + H2O  (intracellular)
   Genes: MetaCyc_GCI3_1234_MONOMER